KBase model GCF_000008505.1: One carbon pool by folate
Organism: [Bacillus thuringiensis] serovar konkukian str. 97-27
8 reactions and 6 genes.
The model file names no subsystems; reactions are grouped by the subsystem or pathway that their identifiers have in BiGG, VMH, KEGG or MetaCyc, so a group may be only a fragment of its pathway.

- NADP + 5-Methyltetrahydrofolate ⇌ NADPH + H+ + 5-10-Methylenetetrahydrofolate in the cytosol. 5-methyltetrahydrofolate:NADP+ oxidoreductase (EC 1.5.1.20), encoded by BT9727_3996.
- NADP + 5-10-Methylenetetrahydrofolate ⇌ NADPH + 5-10-Methenyltetrahydrofolate in the cytosol. 5,10-methylenetetrahydrofolate:NADP+ oxidoreductase (EC 1.5.1.5), encoded by BT9727_3923.
- H2O + 5-10-Methenyltetrahydrofolate ⇌ H+ + 10-Formyltetrahydrofolate in the cytosol. 5,10-Methenyltetrahydrofolate 5-hydrolase(decyclizing) (EC 3.5.4.9), encoded by BT9727_1938 or BT9727_3923.
- ATP + Formate + Tetrahydrofolate ⇌ ADP + Phosphate + 10-Formyltetrahydrofolate in the cytosol. Formate:tetrahydrofolate ligase (ADP-forming) (EC 6.3.4.3), encoded by BT9727_1938.
- NAD + 5-Methyltetrahydrofolate ⇌ NADH + H+ + 5-10-Methylenetetrahydrofolate in the cytosol. 5-methyltetrahydrofolate:NAD+ oxidoreductase (EC 1.5.1.20), encoded by BT9727_3996.
- ATP + 5-Formyltetrahydrofolate → ADP + Phosphate + 5-10-Methenyltetrahydrofolate in the cytosol. 5-Formyltetrahydrofolate cyclo-ligase (ADP-forming) (EC 6.3.3.2), encoded by BT9727_4006.
- NADP + Tetrahydrofolate ⇌ NADPH + H+ + Dihydrofolate in the cytosol. 5,6,7,8-Tetrahydrofolate:NADP+ oxidoreductase (EC 1.5.1.3), encoded by BT9727_0561 and BT9727_2021.
- NADP + Dihydrofolate ⇌ NADPH + H+ + Folate in the cytosol. Dihydrofolate:NADP+ oxidoreductase (EC 1.5.1.3), encoded by BT9727_0561 and BT9727_2021.